Peptidoglycan biosynthesis in Streptococcus sp. HSISM1
Subsystem of 1316408.3 (emmamglass/PATHGENN), a genome-scale metabolic model of Streptococcus sp. HSISM1. It holds 7 reactions and 9 genes.
The model file names no subsystems; reactions are grouped by the subsystem or pathway that their identifiers have in BiGG, VMH, KEGG or MetaCyc, so a group may be only a fragment of its pathway.
Gene identifiers with a prefix, such as scf:Spaf_1551, appear to be sequence matches in KEGG and can belong to other species.

1. Udp-N-Acetylmuramoyl-L-Alanyl-D-Glutamate:L-Lysine Gamma-Ligase (Adp-Forming), EC 6.3.2.7
   L-Lysine + UDP-N-acetylmuramoyl-L-alanyl-D-glutamate + ATP => UDP-N-acetylmuramoyl-L-alanyl-D-glutamyl-L-lysine + ADP + Phosphate + H+  (cytosol)
   Genes: scf:Spaf_1551

2. Udp-N-Acetylmuramoyl-L-Alanyl-D-Glutamyl-L-Lysine:Alanyl-D-Alanine Ligase (Adp-Forming), EC 6.3.2.10
   UDP-N-acetylmuramoyl-L-alanyl-D-glutamyl-L-lysine + ATP + Ala-Ala <=> UDP-N-acetylmuramoyl-L-alanyl-D-glutamyl-L-lysyl-D-alanyl-D-alanine + ADP + Phosphate + H+  (cytosol)
   Genes: halk:CUU95_12670 or scp:HMPREF0833_10158 or slac:SKTS_14590 or dsf:UWK_01734

3. Undecaprenyl-diphosphate phosphohydrolase, EC 3.6.1.27
   Bactoprenyl diphosphate + H2O => Phosphate + 2 H+ + Undecaprenylphosphate  (cytosol)
   Genes: scf:Spaf_1579 or scp:HMPREF0833_11925

4. Udpmurac(Oyl-L-Ala-D-Gamma-Glu-L-Lys-D-Ala-D-Ala):Undecaprenyl-Phosphate Phospho-N-Acetylmuramoyl-Pentapeptide-Transferase, EC 2.7.8.13
   UDPMurAc(oyl-L-Ala-D-gamma-Glu-L-Lys-D-Ala-D-Ala) + Undecaprenylphosphate <=> MurAc(oyl-L-Ala-D-gamma-Glu-L-Lys-D-Ala-D-Ala)-diphospho- undecaprenol + UMP  (cytosol)
   Genes: scp:HMPREF0833_11991

5. Udp-N-Acetylmuramoyl-L-Alanyl-Gamma-D-Glutamyl-Meso-2,6-Diaminopimeloyl-D-Alanyl-D-Alanine:Undecaprenyl-Phosphate Phospho-N-Acetylmuramoyl-Pentapeptide-Transferase, EC 2.7.8.13
   Undecaprenylphosphate + UDP-N-acetylmuramoyl-L-alanyl-D-glutamyl-6-carboxy-L-lysyl-D-alanyl- D-alanine <=> UMP + Undecaprenyl-diphospho-N-acetylmuramoyl-L-alanyl-D-glutamyl-meso-2-6-diaminopimeloyl-D-alanyl-D-alanine  (cytosol)
   Genes: scp:HMPREF0833_11991

6. Udp-N-Acetyl-D-Glucosamine:Undecaprenyl-Diphospho-N-Acetylmuramoyl-L-Alanyl-Gamma-D-Glutamyl-Meso-2,6-Diaminopimeloyl-D-Alanyl-D-Alanine 4-Beta-N-Acetylglucosaminlytransferase, EC 2.4.1.227
   Undecaprenyl-diphospho-N-acetylmuramoyl-L-alanyl-D-glutamyl-meso-2-6-diaminopimeloyl-D-alanyl-D-alanine + UDP-N-acetylglucosamine <=> Undecaprenyl-diphospho-N-acetylmuramoyl--N-acetylglucosamine-L-ala-D-glu-meso-2-6-diaminopimeloyl-D-ala-D-ala + UDP  (cytosol)
   Genes: scf:Spaf_0584

7. Udp-N-Acetyl-D-Glucosamine:N-Acetyl-Alpha-D-Muramyl(Oyl-L-Ala-Gamma-D-Glu-L-Lys-D-Ala-D-Ala)-Diphosphoundecaprenol 4-Beta-N-Acetylglucosaminlytransferase, EC 2.4.1.227
   MurAc(oyl-L-Ala-D-gamma-Glu-L-Lys-D-Ala-D-Ala)-diphospho- undecaprenol + UDP-N-acetylglucosamine <=> Undecaprenyl-diphospho-N-acetylmuramoyl-(N-acetylglucosamine)-L-alanyl-gamma-D-glutamyl-L-lysyl-D-alanyl-D-alanine + UDP  (cytosol)
   Genes: scf:Spaf_0584